Pathway: ABC transporters - Chlamydia trachomatis L2b/Ams5
KEGG pathway ctlz02010
Organism: Chlamydia trachomatis L2b/Ams5 (Prokaryotes > Bacteria > Chlamydiota > Chlamydia)
Genes are placed on KEGG's reference pathway by orthology. The organism may not use every step.
Class: Environmental Information Processing > Membrane transport

[Interactions and regulation (reference wiring, genes placed by orthology)]
* L-Arginine is linked to L2BAMS5_00395 [artJ] (relation type not given).
* Lipoprotein is linked to the complex of L2BAMS5_00156 [lolD] + L2BAMS5_00155 [lolC_E_F] (relation type not given).
* L-Arginine/L-Lysine/L-Histidine is linked to the complex of L2BAMS5_00131 [artQ] + L2BAMS5_00132 [artR] (relation type not given).
* Lipopolysaccharide is linked to the complex of L2BAMS5_00687 [lptB] + L2BAMS5_00893 [lptG] + L2BAMS5_00894 [lptF] (relation type not given).
* Oligopeptide is linked to the complex of L2BAMS5_00203 [oppF] + L2BAMS5_00204 [oppD] + L2BAMS5_00202 [oppC] + L2BAMS5_00201 [oppB] + L2BAMS5_00200 [oppA] (relation type not given).
* Zinc cation is linked to the complex of L2BAMS5_00432 [znuC] + L2BAMS5_00433 [znuB] + L2BAMS5_00431 [znuA] (relation type not given).
* Zinc cation/Manganese/Fe2+ is linked to the complex of L2BAMS5_00071 [troB] + L2BAMS5_00073 [troD] + L2BAMS5_00072 [troC] + L2BAMS5_00070 [troA] (relation type not given).
* Biotin is linked to L2BAMS5_00372 [bioY] (relation type not given).
* Biotin is linked to L2BAMS5_00372 [bioY] (relation type not given).

[Genes]
* L2BAMS5_00395: putative ABC transporter arginine-biding protein [K09996]
* L2BAMS5_00131: amino acid ABC transporter permease [K17077]
* L2BAMS5_00132: putative amino-acid ABC transporter ATP-binding protein YecC [K23060; EC 7.4.2.1]
* L2BAMS5_00200: oligopeptide ABC transporter substrate-binding protein OppA [K15580]
* L2BAMS5_00201: oligopeptide transporter permease [K15581]
* L2BAMS5_00202: oligopeptide ABC transporter permease OppC [K15582]
* L2BAMS5_00204: dipeptide transporter ATP-binding subunit [K15583]
* L2BAMS5_00203: oligopeptide transporter ATP-binding component [K10823]
* L2BAMS5_00431: high-affinity zinc transporter periplasmic component [K09815]
* L2BAMS5_00433: high-affinity zinc transporter membrane component [K09816]
* L2BAMS5_00432: hemin importer ATP-binding subunit [K09817; EC 7.2.2.20]
* L2BAMS5_00070: high-affinity zinc transporter periplasmic component [K11707]
* L2BAMS5_00072: high-affinity zinc transporter membrane component [K11708]
* L2BAMS5_00073: anchored repeat-type ABC transporter, permease subunit [K11709]
* L2BAMS5_00071: manganese/iron transporter ATP-binding protein [K11710; EC 7.2.2.5]
* L2BAMS5_00372: BioY family protein [K03523]
* L2BAMS5_00155: outer membrane-specific lipoprotein transporter subunit LolE [K09808]
* L2BAMS5_00156: lipoprotein transporter ATP-binding subunit [K09810; EC 7.6.2.-]
* L2BAMS5_00894: putative permeases [K07091]
* L2BAMS5_00893: putative permeases [K11720]
* L2BAMS5_00687: lipopolysaccharide ABC transporter ATP-binding protein [K06861; EC 7.5.2.5]
